AGORA 1.03 Bacteroides eggerthii 1_2_48FAA: Pyrimidine synthesis
Organism: Bacteroides eggerthii 1_2_48FAA
15 reactions and 18 genes.

- 2 ATP + L-glutamine + H2O + Bicarbonate => 2 ADP + Carbamoyl phosphate + L-glutamate(1-) + 2 H+ + phosphate in the cytosol. Carbamoyl-Phosphate Synthase (Glutamine-Hydrolysing) (EC 6.3.5.5), encoded by 665953.3.peg.2065 or (665953.3.peg.3697 and 665953.3.peg.3698).
- L-aspartate(1-) + Carbamoyl phosphate => N-Carbamoyl-L-aspartate + H+ + phosphate in the cytosol. aspartate carbamoyltransferase (EC 2.1.3.2), encoded by 665953.3.peg.2690.
- (S)-dihydroorotate + H2O <=> N-Carbamoyl-L-aspartate + H+ in the cytosol. Dihydroorotase (EC 3.5.2.3), encoded by 665953.3.peg.274.
- ATP + L-glutamine + H2O + UTP => ADP + CTP + L-glutamate(1-) + 2 H+ + phosphate in the cytosol. CTP Synthase (Glutamine) (EC 6.3.4.2), encoded by 665953.3.peg.2658.
- (S)-dihydroorotate + Ubiquinone-8 => Orotate + Ubiquinol-8 in the cytosol. dihydoorotic acid dehydrogenase (quinone8), encoded by 665953.3.peg.3441 and 665953.3.peg.3442.
- Orotate + 5-Phospho-alpha-D-ribose 1-diphosphate => Orotidine 5-phosphate + Diphosphate in the cytosol. Orotidine-5-phosphate pyrophosphate phosphoribosyltransferase, encoded by 665953.3.peg.702.
- H+ + Orotidine 5-phosphate => CO2 + UMP in the cytosol. Orotidine-5-Phosphate Decarboxylase (EC 4.1.1.23), encoded by 665953.3.peg.1634.
- (S)-dihydroorotate + Menaquinone 8 => Menaquinol 8 + Orotate in the cytosol. dihydroorotic acid (menaquinone-8), encoded by 665953.3.peg.3441 and 665953.3.peg.3442.
- (S)-dihydroorotate + Fumarate => Orotate + Succinate in the cytosol. Fumarate dependent DHORD (EC 1.3.98.1), no gene assigned.
- (S)-dihydroorotate + O2 => Hydrogen peroxide + Orotate in the cytosol. (S)-Dihydroorotateoxygen oxidoreductase (EC 1.3.99.11), encoded by 665953.3.peg.3441 and 665953.3.peg.3442.
- ATP + Uridine => ADP + H+ + UMP in the cytosol. Uridine Kinase (ATP:Uridine) (EC 2.7.1.213, 2.7.1.48), encoded by 665953.3.peg.180 or 665953.3.peg.2819.
- GTP + Uridine => GDP + H+ + UMP in the cytosol. uridine kinase (GTP:Uridine) (EC 2.7.1.48), encoded by 665953.3.peg.180 or 665953.3.peg.2819.
- ITP(3-) + Uridine => H+ + IDP(3-) + UMP in the cytosol. Urik3 (EC 2.7.1.48), encoded by 665953.3.peg.180 or 665953.3.peg.2819.
- dTTP + Uridine => dTDP + H+ + UMP in the cytosol. uridine kinase (dTTP:Uridine), no gene assigned.
- alpha-D-Ribose 5-phosphate + uracil <=> H2O + Pseudouridine 5-phosphate in the cytosol. yUMP synthetase, encoded by (665953.3.peg.1010 and 665953.3.peg.3992) or (665953.3.peg.2062 and 665953.3.peg.2172 and 665953.3.peg.2610 and 665953.3.peg.730).

Genes: 665953.3.peg.2690, 665953.3.peg.2065, 665953.3.peg.3697, 665953.3.peg.3698, 665953.3.peg.2658, 665953.3.peg.3441, 665953.3.peg.3442, 665953.3.peg.274, 665953.3.peg.1634, 665953.3.peg.702, 665953.3.peg.180, 665953.3.peg.2819, 665953.3.peg.1010, 665953.3.peg.3992, 665953.3.peg.2062, 665953.3.peg.2172, 665953.3.peg.2610, 665953.3.peg.730